Pathway: Aminobenzoate degradation - Sphingopyxis macrogoltabida EY-1
KEGG pathway smag00627
Organism: Sphingopyxis macrogoltabida EY-1 (Prokaryotes > Bacteria > Alphaproteobacteria > Sphingopyxis)
Projected from a reference pathway through KEGG orthologs, so not all of it need apply to this organism.
Class: Metabolism > Xenobiotics biodegradation and metabolism

[Reactions]
* Nitrobenzene => Catechol. Nitrobenzene + Oxygen + NADH + H+ <=> Catechol + Nitrite + NAD+ (R07706, EC 1.14.12.23). Catalysed by naphthalene 1,2-dioxygenase ferredoxin component: AN936_24260, AN936_25125.
* Crotonoyl-CoA => (S)-3-Hydroxybutanoyl-CoA. (S)-3-Hydroxybutanoyl-CoA <=> Crotonoyl-CoA + H2O (R03026, EC 4.2.1.17). Catalysed by enoyl-CoA hydratase: AN936_19305.
* Benzonitrile => Benzoate. Benzonitrile + 2 H2O <=> Benzoate + Ammonia (R05591, EC 3.5.5.1). Catalysed by nitrilase: AN936_11260.
* Benzamide => Benzoate. Benzamide + H2O <=> Benzoate + Ammonia (R05590, EC 3.5.1.4). Catalysed by amidase: AN936_15580.
